One subsystem of AGORA2 Finegoldia magna ATCC 29328, a genome-scale metabolic model of Finegoldia magna ATCC 29328, version 2.01: 6 reactions and 6 genes.

- Formate + NAD+ → CO2 + NADH in the cytosol. Formate Dehydrogenase (EC 1.2.1.2), encoded by g.927.peg.1034. Rhea 15988; KEGG R00519; MetaNetX MNXR99475.
- glyoxylate + H2O + NAD+ → 2 H+ + NADH + oxalate(2-) in the cytosol. Glyoxylate Oxidase, encoded by g.927.peg.367. MetaNetX MNXR100304.
- ATP + D-glycerate → D-Glycerate 2-phosphate + ADP + H+ in the cytosol. Glycerate Kinase (EC 2.7.1.165, 2.7.1.31), encoded by g.927.peg.1353. KEGG R08572; MetaNetX MNXR100329.
- glyoxylate + H+ + NADH → glycolate + NAD+ in the cytosol. Glycolate dehydrogenase (NAD) (EC 1.1.1.26), encoded by (g.927.peg.1486 and g.927.peg.1486) or g.927.peg.1486. MetaNetX MNXR2759.
- glyoxylate + H+ + NADPH → glycolate + NADP+ in the cytosol. Glycolate Dehydrogenase (NADP) (EC 1.1.1.79), encoded by g.927.peg.1486 and g.927.peg.1486. Rhea 10995; KEGG R00465; MetaNetX MNXR100332.
- 2-phosphonatoglycolate(3-) + H2O → glycolate + phosphate in the cytosol. Phosphoglycolate Phosphatase (EC 3.1.3.18), encoded by g.927.peg.1740 or g.927.peg.344. MetaNetX MNXR4193.

Subsystem: Glyoxylate and dicarboxylate metabolism